KBase model GCF_000144675.1: Transport
Organism: Corynebacterium pseudotuberculosis C231
55 reactions and 43 genes.
The model file names no subsystems; reactions are grouped by the subsystem or pathway that their identifiers have in BiGG, VMH, KEGG or MetaCyc, so a group may be only a fragment of its pathway.

- H2O [cytosol] + ATP [cytosol] + L-methionine R-oxide [extracellular space] -> ADP [cytosol] + Phosphate [cytosol] + H+ [cytosol] + L-methionine R-oxide [cytosol]. L-methionine R-oxide transport via ABC system, encoded by CPC231_RS12635 and CPC231_RS12630 and CPC231_RS12620.
- H2O [cytosol] + ATP [cytosol] + Pb [cytosol] -> ADP [cytosol] + Phosphate [cytosol] + H+ [cytosol] + Pb [extracellular space]. Lead (Pb+2) ABC transporter, encoded by CPC231_RS20450.
- H2O [cytosol] + ATP [cytosol] + L-alanylglycine [extracellular space] -> ADP [cytosol] + Phosphate [cytosol] + H+ [cytosol] + L-alanylglycine [cytosol]. oligopeptide-transporting ATPase (EC 3.6.3.23, 3.A.1.5.-), encoded by CPC231_RS12250 or (CPC231_RS20635 and CPC231_RS12245) or CPC231_RS14195 or (CPC231_RS16230 and CPC231_RS12240).
- H2O [cytosol] + ATP [cytosol] + ala-L-Thr-L [extracellular space] -> ADP [cytosol] + Phosphate [cytosol] + H+ [cytosol] + ala-L-Thr-L [cytosol]. Dipeptide transport via ABC system (ala-thr) (EC 3.A.1.5.-), encoded by CPC231_RS12250 or (CPC231_RS20635 and CPC231_RS12245) or CPC231_RS14195 or (CPC231_RS16230 and CPC231_RS12240).
- PPi [cytosol] + H+ [cytosol] -> PPi [extracellular space] + H+ [extracellular space]. phosphate ABC transporter permease protein, encoded by CPC231_RS19870.
- H2O [cytosol] + ATP [cytosol] + ala-L-glu-L [extracellular space] -> ADP [cytosol] + Phosphate [cytosol] + H+ [cytosol] + ala-L-glu-L [cytosol]. Dipeptide transport via ABC system (ala-glu) (EC 3.A.1.5.-), encoded by CPC231_RS12250 or (CPC231_RS20635 and CPC231_RS12245) or CPC231_RS14195 or (CPC231_RS16230 and CPC231_RS12240).
- Phosphoenolpyruvate [cytosol] + Salicin [extracellular space] <-> Pyruvate [cytosol] + Salicin-6P [cytosol]. salicin transport via PEP:Pyr PTS, encoded by CPC231_RS15060 and CPC231_RS16545.
- H+ [extracellular space] + Glycerol-3-phosphate [extracellular space] <-> H+ [cytosol] + Glycerol-3-phosphate [cytosol]. glycerol-3-phosphate transport in via proton symport, encoded by CPC231_RS11370 and CPC231_RS20155.
- H+ [extracellular space] + L-Leucine [extracellular space] <-> H+ [cytosol] + L-Leucine [cytosol]. Branched chain amino acid:H+ symporter (Leucine), encoded by CPC231_RS18085.
- H2O [cytosol] + ATP [cytosol] + Cys-Gly [extracellular space] -> ADP [cytosol] + Phosphate [cytosol] + H+ [cytosol] + Cys-Gly [cytosol]. oligopeptide-transporting ATPase (EC 3.6.3.23, 3.A.1.5.-), encoded by CPC231_RS12250 or (CPC231_RS20635 and CPC231_RS12245) or CPC231_RS14195 or (CPC231_RS16230 and CPC231_RS12240).
- H2O [cytosol] + ATP [cytosol] + Gly-Met [extracellular space] -> ADP [cytosol] + Phosphate [cytosol] + H+ [cytosol] + Gly-Met [cytosol]. oligopeptide-transporting ATPase (EC 3.6.3.23, 3.A.1.5.-), encoded by CPC231_RS12250 or (CPC231_RS20635 and CPC231_RS12245) or CPC231_RS14195 or (CPC231_RS16230 and CPC231_RS12240).
- 0.5 O2 [cytosol] + 2.5 H+ [cytosol] + Ubiquinol-8 [cytosol] -> H2O [cytosol] + 2.5 H+ [extracellular space] + Ubiquinone-8 [cytosol]. cytochrome oxidase bo3 (ubiquinol-8: 2.5 protons), encoded by (CPC231_RS18865 and CPC231_RS18870) or CPC231_RS11665 or (CPC231_RS17475 and CPC231_RS17470) or (CPC231_RS14145 and CPC231_RS18880 and CPC231_RS18875).
- H2O [cytosol] + ATP [cytosol] + ala-L-asp-L [extracellular space] -> ADP [cytosol] + Phosphate [cytosol] + H+ [cytosol] + ala-L-asp-L [cytosol]. oligopeptide-transporting ATPase (EC 3.6.3.23, 3.A.1.5.-), encoded by CPC231_RS12250 or (CPC231_RS20635 and CPC231_RS12245) or CPC231_RS14195 or (CPC231_RS16230 and CPC231_RS12240).
- H+ [extracellular space] + L-Isoleucine [extracellular space] <-> H+ [cytosol] + L-Isoleucine [cytosol]. Branched chain amino acid:H+ symporter (Isoleucine), encoded by CPC231_RS18085.
- H2O [cytosol] + ATP [cytosol] + Gly-Phe [extracellular space] -> ADP [cytosol] + Phosphate [cytosol] + H+ [cytosol] + Gly-Phe [cytosol]. Gly-Phe ABC transporters (EC 3.A.1.5.-), encoded by CPC231_RS12250 or (CPC231_RS20635 and CPC231_RS12245) or CPC231_RS14195 or (CPC231_RS16230 and CPC231_RS12240).
- L-Serine [extracellular space] + H+ [extracellular space] <-> L-Serine [cytosol] + H+ [cytosol]. SERt2 (EC 2.A.42.-.-), encoded by CPC231_RS12275.
- H2O [cytosol] + ATP [cytosol] + Gly-Cys [extracellular space] -> ADP [cytosol] + Phosphate [cytosol] + H+ [cytosol] + Gly-Cys [cytosol]. Gly-Cys ABC transporters (EC 3.A.1.5.-), encoded by CPC231_RS12250 or (CPC231_RS20635 and CPC231_RS12245) or CPC231_RS14195 or (CPC231_RS16230 and CPC231_RS12240).
- H2O [cytosol] + ATP [cytosol] + Gly-Gln [extracellular space] -> ADP [cytosol] + Phosphate [cytosol] + H+ [cytosol] + Gly-Gln [cytosol]. oligopeptide-transporting ATPase (EC 3.6.3.23, 3.A.1.5.-), encoded by CPC231_RS12250 or (CPC231_RS20635 and CPC231_RS12245) or CPC231_RS14195 or (CPC231_RS16230 and CPC231_RS12240).
- H2O [cytosol] + ATP [cytosol] + 2 Citrate [extracellular space] + fe3 [extracellular space] -> ADP [cytosol] + Phosphate [cytosol] + H+ [cytosol] + 2 Citrate [cytosol] + fe3 [cytosol]. iron (III) dicitrate transport via ABC system, encoded by CPC231_RS15320 or CPC231_RS15330.
- H2O [cytosol] + ATP [cytosol] + Vitamin B12r [extracellular space] -> ADP [cytosol] + Phosphate [cytosol] + H+ [cytosol] + Vitamin B12r [cytosol]. ATP phosphohydrolase (vitamin B12-importing) (EC 3.6.3.33), encoded by CPC231_RS10645 and CPC231_RS19905 and CPC231_RS20175 and CPC231_RS10655 and CPC231_RS19900.
- Phosphate [cytosol] + H+ [cytosol] -> Phosphate [extracellular space] + H+ [extracellular space]. Inorganic phosphate transporter (EC 2.A.20.-.-), encoded by CPC231_RS19870.
- Zn2+ [cytosol] + H+ [extracellular space] + K+ [extracellular space] <-> Zn2+ [extracellular space] + H+ [cytosol] + K+ [cytosol]. ZN2t4, encoded by CPC231_RS14850.
- H2O [cytosol] + ATP [cytosol] + Gly-Tyr [extracellular space] -> ADP [cytosol] + Phosphate [cytosol] + H+ [cytosol] + Gly-Tyr [cytosol]. Gly-Try ABC transporters (EC 3.A.1.5.-), encoded by CPC231_RS12250 or (CPC231_RS20635 and CPC231_RS12245) or CPC231_RS14195 or (CPC231_RS16230 and CPC231_RS12240).
- H+ [cytosol] + Na+ [extracellular space] <-> H+ [extracellular space] + Na+ [cytosol]. Proton sodium antiport, encoded by CPC231_RS13495 or CPC231_RS13495.
- Co2+ [cytosol] <-> Co2+ [extracellular space]. cobalt transport in/out via permease (no H+), encoded by CPC231_RS15430.
- H2O [cytosol] + ATP [cytosol] + L-Methionine S-oxide [extracellular space] -> ADP [cytosol] + Phosphate [cytosol] + H+ [cytosol] + L-Methionine S-oxide [cytosol]. L-methionine S-oxide transport via ABC system, encoded by CPC231_RS12635 and CPC231_RS12630 and CPC231_RS12620.
- H2O [cytosol] + ATP [cytosol] + Ala-Leu [extracellular space] -> ADP [cytosol] + Phosphate [cytosol] + H+ [cytosol] + Ala-Leu [cytosol]. oligopeptide-transporting ATPase (EC 3.6.3.23, 3.A.1.5.-), encoded by CPC231_RS12250 or (CPC231_RS20635 and CPC231_RS12245) or CPC231_RS14195 or (CPC231_RS16230 and CPC231_RS12240).
- H+ [extracellular space] + K+ [extracellular space] + Cd2+ [cytosol] <-> H+ [cytosol] + K+ [cytosol] + Cd2+ [extracellular space]. cadminum transport out via antiport, encoded by CPC231_RS14850.
- H2O [cytosol] + ATP [cytosol] + gly-asp-L [extracellular space] -> ADP [cytosol] + Phosphate [cytosol] + H+ [cytosol] + gly-asp-L [cytosol]. oligopeptide-transporting ATPase (EC 3.6.3.23), encoded by CPC231_RS12250 or (CPC231_RS20635 and CPC231_RS12245) or CPC231_RS14195 or (CPC231_RS16230 and CPC231_RS12240).
- H2O [cytosol] + ATP [cytosol] + Fe(III)dicitrate [extracellular space] -> ADP [cytosol] + Phosphate [cytosol] + H+ [cytosol] + Fe(III)dicitrate [cytosol]. Fe(III)dicitrate-ABC transport (EC 3.6.3.34, 7.2.2.r), encoded by CPC231_RS15320 and CPC231_RS15330.
- H+ [extracellular space] + HYXN [extracellular space] <-> H+ [cytosol] + HYXN [cytosol]. Hypoxanthine ion-coupled transport, encoded by CPC231_RS13420.
- H2O [cytosol] + ATP [cytosol] + gly-pro-L [extracellular space] -> ADP [cytosol] + Phosphate [cytosol] + H+ [cytosol] + gly-pro-L [cytosol]. Dipeptide transport via ABC system (gly-pro-L) (EC 3.A.1.5.-), encoded by CPC231_RS12250 or (CPC231_RS20635 and CPC231_RS12245) or CPC231_RS14195 or (CPC231_RS16230 and CPC231_RS12240).
- 0.5 O2 [cytosol] + 6 H+ [cytosol] + 2 Cytochrome c2+ [cytosol] <-> H2O [cytosol] + 4 H+ [extracellular space] + 2 Cytochrome c3+ [cytosol]. cytochrome-c oxidase (H+/e- = 2) (EC 1.9.3.1), encoded by CPC231_RS17495 and CPC231_RS17485 and CPC231_RS18705.
- H2O [cytosol] + ATP [cytosol] + Gly-Leu [extracellular space] -> ADP [cytosol] + Phosphate [cytosol] + H+ [cytosol] + Gly-Leu [cytosol]. Gly-Leu ABC transporters (EC 3.A.1.5.-), encoded by CPC231_RS12250 or (CPC231_RS20635 and CPC231_RS12245) or CPC231_RS14195 or (CPC231_RS16230 and CPC231_RS12240).
- H2O [cytosol] + ATP [cytosol] + BIOT [extracellular space] -> ADP [cytosol] + Phosphate [cytosol] + H+ [cytosol] + BIOT [cytosol]. Biotin ABC transporter, encoded by CPC231_RS16650.
- H2O [cytosol] + ATP [cytosol] + Mn2+ [extracellular space] -> ADP [cytosol] + Phosphate [cytosol] + Mn2+ [cytosol] + H+ [cytosol]. ABC-type manganese permease complex (EC 3.6.3.35, 3.A.1.15.-, 7.2.2.c), encoded by CPC231_RS12055.
- O2 [extracellular space] <-> O2 [cytosol]. O2 transport via diffusion, no gene assigned.
- H2O [cytosol] + ATP [cytosol] + Vitamin B12 [extracellular space] -> ADP [cytosol] + Phosphate [cytosol] + H+ [cytosol] + Vitamin B12 [cytosol]. Vitamin ABC transport, encoded by CPC231_RS10645 and CPC231_RS19905 and CPC231_RS20175 and CPC231_RS10655 and CPC231_RS19900.
- H2O [cytosol] + ATP [cytosol] + gly-glu-L [extracellular space] -> ADP [cytosol] + Phosphate [cytosol] + H+ [cytosol] + gly-glu-L [cytosol]. Dipeptide transport via ABC system (gly-glu), encoded by CPC231_RS12250 or (CPC231_RS20635 and CPC231_RS12245) or CPC231_RS14195 or (CPC231_RS16230 and CPC231_RS12240).
- H+ [extracellular space] + L-Valine [extracellular space] <-> H+ [cytosol] + L-Valine [cytosol]. L-valine transport in via proton symport, encoded by CPC231_RS18085.
- H2O [cytosol] + ATP [cytosol] + Ala-Gln [extracellular space] -> ADP [cytosol] + Phosphate [cytosol] + H+ [cytosol] + Ala-Gln [cytosol]. oligopeptide-transporting ATPase (EC 3.6.3.23, 3.A.1.5.-), encoded by CPC231_RS12250 or (CPC231_RS20635 and CPC231_RS12245) or CPC231_RS14195 or (CPC231_RS16230 and CPC231_RS12240).
- H+ [extracellular space] + Uracil [extracellular space] <-> H+ [cytosol] + Uracil [cytosol]. Uracil permease (EC 2.A.40.-.-), encoded by CPC231_RS16580.
- H2O [cytosol] + ATP [cytosol] + met-L-ala-L [extracellular space] -> ADP [cytosol] + Phosphate [cytosol] + H+ [cytosol] + met-L-ala-L [cytosol]. Dipeptide transport via ABC system (met-ala) (EC 3.A.1.5.-), encoded by CPC231_RS12250 or (CPC231_RS20635 and CPC231_RS12245) or CPC231_RS14195 or (CPC231_RS16230 and CPC231_RS12240).
- H2O [cytosol] + ATP [cytosol] + gly-asn-L [extracellular space] -> ADP [cytosol] + Phosphate [cytosol] + H+ [cytosol] + gly-asn-L [cytosol]. Dipeptide transport via ABC system (gly-asn) (EC 3.A.1.5.-), encoded by CPC231_RS12250 or (CPC231_RS20635 and CPC231_RS12245) or CPC231_RS14195 or (CPC231_RS16230 and CPC231_RS12240).
- H2O [cytosol] + ATP [cytosol] + Ala-His [extracellular space] -> ADP [cytosol] + Phosphate [cytosol] + H+ [cytosol] + Ala-His [cytosol]. oligopeptide-transporting ATPase (EC 3.6.3.23, 3.A.1.5.-), encoded by CPC231_RS12250 or (CPC231_RS20635 and CPC231_RS12245) or CPC231_RS14195 or (CPC231_RS16230 and CPC231_RS12240).
- CO2 [extracellular space] <-> CO2 [cytosol]. CO2 transporter via diffusion, no gene assigned.
- Sulfate [extracellular space] + H+ [extracellular space] -> Sulfate [cytosol] + H+ [cytosol]. sulfate transport in via proton symport (EC 2.A.53.-.-), no gene assigned.
- 4-Hydroxy-benzylalcohol [cytosol] -> 4-Hydroxy-benzylalcohol [extracellular space]. transport of 4-hydroxybenzyl alcohol [extraorganism-cytosol](passive), no gene assigned.
- NH3 [extracellular space] -> NH3 [cytosol]. Ammonia transport via diffusion, no gene assigned.
- Glycolaldehyde [cytosol] -> Glycolaldehyde [extracellular space]. Glycoaldehydye reversible transport, no gene assigned.
- Cl- [extracellular space] -> Cl- [cytosol]. chlorideion transport out via diffusion, no gene assigned.
- H2O [cytosol] + ATP [cytosol] + Cu2+ [extracellular space] -> ADP [cytosol] + Phosphate [cytosol] + Cu2+ [cytosol] + H+ [cytosol]. Copper transport via ABC system, encoded by CPC231_RS20450 and CPC231_RS11830.
- H2O [cytosol] + ATP [cytosol] + Cu2+ [cytosol] -> ADP [cytosol] + Phosphate [cytosol] + Cu2+ [extracellular space] + H+ [cytosol]. Copper-transporting ATPase (EC 3.6.3.-, 3.6.3.4, 3.A.3.-.-), encoded by CPC231_RS20450 and CPC231_RS11830.
- H2O [cytosol] + ATP [cytosol] + Mg [extracellular space] -> ADP [cytosol] + Phosphate [cytosol] + H+ [cytosol] + Mg [cytosol]. Mg2+-importing ATPase (EC 3.6.3.2, 7.2.2.m), no gene assigned.
- Mg [cytosol] <-> Mg [extracellular space]. magnesium transport in/out via permease (no H+) (EC 1.A.35.-.-), encoded by CPC231_RS15430.

Genes: CPC231_RS12635, CPC231_RS12630, CPC231_RS12620, CPC231_RS20450, CPC231_RS12250, CPC231_RS20635, CPC231_RS12245, CPC231_RS14195, CPC231_RS16230, CPC231_RS12240, CPC231_RS19870, CPC231_RS15060, CPC231_RS16545, CPC231_RS11830, CPC231_RS11370, CPC231_RS20155, CPC231_RS18085, CPC231_RS18865, CPC231_RS18870, CPC231_RS11665, CPC231_RS17475, CPC231_RS17470, CPC231_RS14145, CPC231_RS18880, CPC231_RS18875, CPC231_RS12275, CPC231_RS15320, CPC231_RS15330, CPC231_RS10645, CPC231_RS19905, CPC231_RS20175, CPC231_RS10655, CPC231_RS19900, CPC231_RS14850, CPC231_RS13495, CPC231_RS15430, CPC231_RS13420, CPC231_RS17495, CPC231_RS17485, CPC231_RS18705, CPC231_RS16650, CPC231_RS12055, CPC231_RS16580